filtered-Reactions.tbl (DriesClose/Validation-PaRMMoSaHN): flavin biosynthesis II (archaea)
Organism: an organism or community that the file does not name
7 reactions and 5 genes.

1. ATP:FMN adenylyltransferase, EC 2.7.7.2
   ATP + FMN <=> PPi + FAD  (cytosol)
   Genes: BCPNCO_09325

2. 2,5-Diamino-6-hydroxy-4-(5-phosphoribosylamino)-pyrimidine 2-aminohydrolase, EC 3.5.4.26
   H2O + H+ + 2,5-Diamino-6-(5'-phosphoribosylamino)-4-pyrimidineone => NH3 + 5-Amino-6--5-phosphoribosylaminouracil  (cytosol)
   Genes: BCPNCO_03190

3. D-ribulose 5-phosphate formate-lyase (L-3,4-dihydroxybutan-2-one 4-phosphate-forming), EC 4.1.99.12
   D-Ribulose5-phosphate => H+ + Formate + 3-4-dihydroxy-2-butanone4-phosphate  (cytosol)
   Genes: BCPNCO_03200

4. 5-amino-6-(D-ribitylamino)uracil butanedionetransferase, EC 2.5.1.78
   4--1-D-Ribitylamino-5-aminouracil + 3-4-dihydroxy-2-butanone4-phosphate <=> 2 H2O + Phosphate + H+ + 6-7-Dimethyl-8--1-D-ribityllumazine  (cytosol)
   Genes: BCPNCO_03205

5. 6,7-Dimethyl-8-(1-D-ribityl)lumazine:6,7-dimethyl-8-(1-D-ribityl)lumazine 2,3-butanediyltransferase, EC 2.5.1.9
   H+ + 2 6-7-Dimethyl-8--1-D-ribityllumazine => Riboflavin + 4--1-D-Ribitylamino-5-aminouracil  (cytosol)
   Genes: BCPNCO_03195

6. 2,5-diamino-6-ribitylamino-4(3H)-pyrimidinone 5'-phosphate deaminase, EC 3.5.4.26
   H2O + H+ + 2,5-diamino-6-ribitylamino-4(3H)-pyrimidinone 5'-phosphate => NH3 + 5-Amino-6--5-phosphoribitylaminouracil  (cytosol)
   Genes: BCPNCO_03190

7. pyrimidine phosphatase, EC 3.1.3.104
   H2O + 5-Amino-6--5-phosphoribitylaminouracil => Phosphate + 4--1-D-Ribitylamino-5-aminouracil  (cytosol)

Genes: BCPNCO_03195, BCPNCO_09325, BCPNCO_03190, BCPNCO_03205, BCPNCO_03200